One subsystem of AGORA2 Streptococcus agalactiae CCUG 49100, a genome-scale metabolic model of Streptococcus agalactiae CCUG 49100, version 2.01: 4 reactions and 9 genes.

- CDP-3,6-dideoxy-D-glucose <-> CDP-3,6-dideoxy-D-mannose in the cytosol. CDP-3,6-dideoxy-D-glucose 2-epimerase, encoded by SAG0080_RS120925 or WP_000717639.1.
- dTTP + D-Glucose 1-phosphate + H+ -> dTDP-glucose(2-) + Diphosphate in the cytosol. Glucose-1-Phosphate Thymidylyltransferase (EC 2.7.7.24), encoded by rfbA [WP_000676112.1] or SAG0080_RS0110675. MetaNetX MNXR69063.
- dTDP-glucose(2-) -> dTDP-4-dehydro-6-deoxy-alpha-D-glucose(2-) + H2O in the cytosol. DTDPglucose 4, 6-Dehydratase (EC 4.2.1.46), encoded by SAG0080_RS118905 or SAG0080_RS120670 or WP_000134275.1. MetaNetX MNXR5009.
- ATP + alpha-D-Ribose 5-phosphate <-> ADP + H+ + D-Ribose 1,5-bisphosphate in the cytosol. ATP:D-ribose-5-phosphate 1-phosphotransferase, encoded by WP_000068112.1 or SAG0080_RS112980.

Genes: SAG0080_RS120925, WP_000717639.1, rfbA, SAG0080_RS0110675, WP_000068112.1, SAG0080_RS112980, SAG0080_RS118905, SAG0080_RS120670, WP_000134275.1

Subsystem: Nucleotide sugar metabolism